One subsystem of Path2Models BMID000000141288, a genome-scale metabolic model of Eubacterium eligens (strain ATCC 27750 / VPI C15-48): 5 reactions and 1 gene.
The model assigns no subsystems; reactions are grouped by the KEGG pathway of their KEGG reaction, so a group may be only a fragment of its pathway. Arrows are two-way because the pipeline did not curate directions.

1. R05370, EC 3.8.1.5
   H2O + 2,4,5-trichlorocyclohexa-2,5-dien-1-ol <-> H(+) + Cl(-) + 2,5-dichloro-2,5-cyclohexadiene-1,4-diol  (intracellular)
   Genes: MetaCyc_GH1N_2061_MONOMER

2. 1,3,4,6-tetrachloro-1,4-cyclohexadiene chlorohydrolase, EC 3.8.1.5
   H2O + (3R,6R)-1,3,4,6-tetrachlorocyclohexa-1,4-diene <-> H(+) + 2,4,5-trichlorocyclohexa-2,5-dien-1-ol + Cl(-)  (intracellular)
   Genes: MetaCyc_GH1N_2061_MONOMER

3. R05484
   2 H(+) + Cl(-) + 2,5-dichlorophenol <-> 2,4,5-trichlorocyclohexa-2,5-dien-1-ol  (intracellular)

4. Chloroacetic acid halidohydrolase, EC 3.8.1.10, 3.8.1.2, 3.8.1.3, 3.8.1.9
   H(+) + glycolate + Cl(-) <-> chloroacetate + H2O  (intracellular)

5. R05483
   H(+) + 1,2,4-trichlorobenzene + Cl(-) <-> (3R,6R)-1,3,4,6-tetrachlorocyclohexa-1,4-diene  (intracellular)

Subsystem: Chlorocyclohexane and chlorobenzene degradation